One subsystem of AGORA2 Escherichia coli DEC6C, a genome-scale metabolic model of Escherichia coli DEC6C, version 2.01: 21 reactions and 14 genes.

1. adenosylcobinamide amidohydrolase, EC 3.5.1.90
   adenosyl-cobyric acid + 1-Aminopropan-2-ol <-> Adenosyl cobinamide + H2O  (cytosol)
   Genes: WP_001300506.1

2. Adenosyl cobinamide kinase, EC 2.7.1.156
   Adenosyl cobinamide + ATP -> Adenosyl cobinamide phosphate + ADP + H+  (cytosol)
   Genes: ECDEC6C_RS12790 or (WP_000951856.1 or ECDEC6C_RS01230)

3. Adenosyl cobinamide phosphate guanyltransferase, EC 2.7.1.156
   Adenosyl cobinamide phosphate + GTP + H+ -> Adenosine-GDP-cobinamide + Diphosphate  (cytosol)
   Genes: 868162.3.2534_35.peg

4. Adenosylcobalamin 5-phosphate synthase, EC 3.1.3.73
   Adenosine-GDP-cobinamide + N1-(alpha-D-ribosyl)-5,6-dimethylbenzimidazole -> Adenosylcobalamin + GMP + H+  (cytosol)
   Genes: 868162.3.2533_37.peg

5. cob(I)alamin adenosyltransferase, EC 2.5.1.17
   ATP + Cob(I)alamin + H+ <-> Adenosylcobalamin + triphosphate(5-)  (cytosol)

6. Cobinamide adenyltransferase, EC 2.5.1.17
   ATP + Cobinamide + H+ <-> Adenosyl cobinamide + triphosphate(5-)  (cytosol)

7. Adenosyl cobinamide kinase (GTP), EC 2.7.1.156
   Adenosyl cobinamide + GTP -> Adenosyl cobinamide phosphate + GDP + H+  (cytosol)
   Genes: ECDEC6C_RS12790 or (WP_000951856.1 or ECDEC6C_RS01230)

8. adenosylcobinamide-phosphate synthase, EC 6.3.1.10
   adenosyl-cobyric acid + 1-Aminopropan-2-ol + ATP -> Adenosyl cobinamide + ADP + H+ + phosphate  (cytosol)
   Genes: 868162.3.1395.peg

9. adenosylcobinamide-phosphate synthase, EC 6.3.1.10
   adenosyl-cobyric acid + D-1-Aminopropan-2-ol O-phosphate + ATP -> Adenosyl cobinamide phosphate + ADP + H+ + phosphate  (cytosol)
   Genes: 868162.3.1395.peg

10. precorrin-4 C11-methyltransferase, EC 2.1.1.133
   S-Adenosyl-L-methionine + cobalt-precorrin 4 -> S-Adenosyl-L-homocysteine + cobalt-precorrin 5 + H+  (cytosol)

11. S adenosyl L methionine precorrin 1 C methyltransferase
   S-Adenosyl-L-methionine + Precorrin 1 <-> S-Adenosyl-L-homocysteine + dihydrosirohydrochlorin  (cytosol)
   Genes: ECDEC6C_RS20585

12. S adenosyl L methionine uroporphyrinogen III C methyltransferase
   S-Adenosyl-L-methionine + Uroporphyrinogen III <-> S-Adenosyl-L-homocysteine + H+ + Precorrin 1  (cytosol)
   Genes: ECDEC6C_RS20585

13. sirohydrochlorin dehydrogenase (NAD), EC 1.3.1.76, 2.1.1.107
   dihydrosirohydrochlorin + NAD+ -> H+ + NADH + sirohydrochlorin  (cytosol)
   Genes: 868162.3.4116_1.peg or 868162.3.4116_1.peg

14. sirohydrochlorin ferrochelatase, EC 2.1.1.107, 1.3.1.76, 4.99.1.4
   Fe2+ + sirohydrochlorin -> 3 H+ + Siroheme  (cytosol)
   Genes: ECDEC6C_RS20585

15. precorrin-5 C1-methyltransferase, EC 2.1.1.-
   S-Adenosyl-L-methionine + cobalt-precorrin 5 + H2O -> Acetaldehyde + S-Adenosyl-L-homocysteine + cobalt-precorrin 6 + H+  (cytosol)

16. Oxygen Independent coproporphyrinogen-III oxidase, EC 1.3.99.22
   2 S-Adenosyl-L-methionine + Coproporphyrinogen III -> 2 CO2 + 2 5-Deoxyadenosine + 2 L-methionine + Protoporphyrinogen IX  (cytosol)
   Genes: ECDEC6C_RS23280

17. protoporphyrinogen oxidase (anaerobic), EC 1.3.3.4
   3 Fumarate + Protoporphyrinogen IX -> Protoporphyrin + 3 Succinate  (cytosol)
   Genes: ECDEC6C_RS23170

18. cob(II)yrinic acid a,c-diamide reductase, EC 1.16.8.1
   2 Cob(II)yrinate a,c diamide + NADH -> 2 Cob(I)yrinate a,c diamide + H+ + NAD+  (cytosol)

19. cob(I)yrinic acid a,c-diamide adenosyltransferase, EC 2.5.1.17
   ATP + Cob(I)yrinate a,c diamide + H+ -> Adenosyl cobyrinate diamide + triphosphate(5-)  (cytosol)
   Genes: 868162.3.1563_29.peg or 868162.3.1564_29.peg

20. L threonine kinase, EC 2.7.1.177
   ATP + L-threonine -> ADP + H+ + L-Threonine O-3-phosphate  (cytosol)

21. alpha-ribazole 5-phosphate phosphatase, EC 3.1.3.-
   N1-(5-Phospho-alpha-D-ribosyl)-5,6-dimethylbenzimidazole + H2O -> phosphate + N1-(alpha-D-ribosyl)-5,6-dimethylbenzimidazole  (cytosol)
   Genes: ECDEC6C_RS04225

Genes: 868162.3.2534_35.peg, WP_001300506.1, 868162.3.1395.peg, ECDEC6C_RS12790, WP_000951856.1, ECDEC6C_RS01230, 868162.3.2533_37.peg, ECDEC6C_RS23280, 868162.3.1563_29.peg, 868162.3.1564_29.peg, ECDEC6C_RS20585, ECDEC6C_RS23170, ECDEC6C_RS04225, 868162.3.4116_1.peg

Subsystem: Vitamin B12 metabolism